Gut microbiome atlas model msp_0037: Reactions with no subsystem (part 1 of 3)
Organism: Bacteroides salyersiae (metagenomic species pangenome msp_0037)
627 reactions.

reaction | equation | compartment | EC | gene rule | PMID
Ferrocytochrome-c:hydrogen-peroxide oxidoreductase | H2O2 + 2 H+ + 2 Cytochrome c2+ => 2 H2O + 2 Cytochrome c3+ | cytosol | 1.11.1.5 | - | -
Cyclobutadipyrimidine (in DNA) pyrimidine-lyase | Cyclobutadipyrimidine <=> 2 H+ + 2 Pyrimidine 5'-deoxynucleotide | cytosol | 4.1.99.3 | - | -
Raffinose:raffinose alpha-D-galactosyltransferase | 2 Melitose <=> Sucrose + 1F-alpha-D-Galactosylraffinose | cytosol | 2.4.1.166 | - | -
4-(4-Deoxy-beta-D-gluc-4-enuronosyl)-D-galacturonate lyase | 4-(4-Deoxy-beta-D-gluc-4-enuronosyl)-D-galacturonate => 2 5-Dehydro-4-deoxy-D-glucuronate | cytosol | 4.2.2.6 | - | -
CoA:NAD+ oxidoreductase | NADH + H+ + CoA-disulfide => NAD + 2 CoA | cytosol | 1.8.1.14 | - | -
Triphosphate phosphohydrolase | Phosphate + PPi => H2O + Triphosphate | cytosol | 3.6.1.25, 3.6.1.1 | - | -
ATP:polyphosphate phosphotransferase | ADP + H+ + Triphosphate => ATP + PPi | cytosol | 2.7.4.1 | - | -
adenylate kinase (Inorganic triphosphate) | AMP + H+ + Triphosphate <=> ADP + PPi | cytosol | 2.7.4.3 | - | -
(S)-Lactate adenylohydrolase | H2O + P1,P2-Bis(5'-adenosyl) triphosphate <=> ADP + AMP | cytosol | 3.6.1.29 | - | -
Acetamide amidohydrolase | H2O + Acetamide => NH3 + Acetate | cytosol | 3.5.1.4 | - | -
Acyl-CoA:acetate CoA-transferase | Acetate + Acyl-CoA <=> Acetyl-CoA + Alkanate | cytosol | 2.8.3.8 | - | -
Acetyl-CoA:maltose O-acetyltransferase | Acetyl-CoA + Maltose => CoA + Acetyl-maltose | cytosol | 2.3.1.79 | - | -
Acetyl-CoA:kanamycin-B N6'-acetyltransferase | Acetyl-CoA + Bekanamycin => CoA + H+ + N6'-Acetylkanamycin-B | cytosol | 2.3.1.82 | - | -
dTDP-4-acetamido-4,6-dideoxy-D-glucose:2-oxoglutarate | CoA + 2-Oxoglutarate + H+ + dTDP-4-acetamido-4,6-dideoxy-D-glucose <=> Acetyl-CoA + L-Glutamate + dTDP-4-oxo-6-deoxy-D-glucose | cytosol | 2.6.1.33 | - | -
Acetyl-CoA:chloramphenicol O3-acetyltransferase | Acetyl-CoA + Chloramphenicol => CoA + Chloramphenicol 3-acetate | cytosol | 2.3.1.28 | - | -
Acyl-CoA:beta-D-galactoside 6-acetyltransferase | Acetyl-CoA + beta-D-Galactoside => CoA + 6-Acetyl-beta-D-galactoside | cytosol | 2.3.1.18 | - | -
Acetyl-CoA:2-deoxystreptamine-antibiotic N3'-acetyltransferase | Acetyl-CoA + 2-Deoxystreptamine antibiotic => CoA + N3'-Acetyl-2-deoxystreptamine antibiotic | cytosol | 2.3.1.81 | - | -
Acetyl-CoA:carbon-dioxide ligase (ADP-forming) | Acetyl-CoA + Carboxybiotin-carboxyl-carrier protein => Malonyl-CoA + Holo-[carboxylase] | cytosol | 6.4.1.2 | - | -
fatty acid synthase (n-C8:0), lumped reaction | 6 NADPH + Acetyl-CoA + 8 H+ + 3 Malonyl-CoA => 2 H2O + 6 NADP + 4 CoA + 3 CO2 + octanoate | cytosol | 2.3.1.85 | - | -
acyl-[acyl-carrier-protein] synthetase  (n-C8:0) | ATP + H+ + octanoate + ACP <=> PPi + AMP + Octanoyl-ACP | cytosol | 6.2.1.20 | - | -
fatty-acid-CoA ligase (octanoate transport via vectoral Co-A coupling) | ATP + CoA + H+ + octanoate => PPi + AMP + Octanoyl-CoA | cytosol | 6.2.1.3 | - | -
fatty acid synthase (n-C10:0) | 2 NADPH + 3 H+ + Malonyl-CoA + octanoate => H2O + 2 NADP + CoA + CO2 + Decanoate | cytosol | 2.3.1.85 | - | -
fatty-acid-CoA ligase (decanoate transport via vectoral Co-A coupling) | ATP + CoA + H+ + Decanoate => PPi + AMP + Decanoyl-CoA | cytosol | 6.2.1.3 | - | -
fatty acid synthase (n-C12:0) | 2 NADPH + 3 H+ + Malonyl-CoA + Decanoate => H2O + 2 NADP + CoA + CO2 + ddca | cytosol | 2.3.1.85 | - | -
2-acyl-glycerophospho-ethanolamine acyltransferase (n-C12:0) | ATP + H+ + ddca + 2-Acyl-sn-glycero-3-phosphoethanolamine dodecanoyl => PPi + AMP + phosphatidylethanolamine didodecanoyl | cytosol | 2.3.1.40 | - | -
Phosphatidylserine decarboxylase (n-C12:0) | 2 H+ + phosphatidylserine didodecanoyl <=> CO2 + phosphatidylethanolamine didodecanoyl | cytosol | 4.1.1.65 | - | -
2-acyl-glycerophospho-glycerol acyltransferase (n-C12:0) | ATP + H+ + ddca + 2-Acyl-sn-glycero-3-phosphoglycerol dodecanoyl => PPi + AMP + Phosphatidylglycerol didodecanoyl | cytosol | 2.3.1.40 | - | -
acyl-[acyl-carrier-protein] synthetase  (n-C12:0) | ATP + H+ + ddca + ACP <=> PPi + AMP + Dodecanoyl-ACP | cytosol | 6.2.1.20 | - | -
1-tetradecanoyl-sn-glycerol 3-phosphate O-acyltransferase (n-C12:0) | Dodecanoyl-ACP + 1-dodecanoyl-sn-glycerol 3-phosphate => ACP + 1,2-didodecanoyl-sn-glycerol 3-phosphate | cytosol | 2.3.1.51 | - | -
tetradecanoyl-ACP:[acyl-carrier-protein] transferase | CoA + Myristoyl-ACP <=> Myristoyl-CoA + ACP | cytosol | 2.3.1.1 | - | -
G3POA_BS | Glycerol-3-phosphate + 0.1 Palmitoyl-CoA + 0.03 strcoa + 0.03 Myristoyl-CoA + 0.07 fa11coa + 0.17 fa12coa + 0.01 fa1coa + 0.2 fa3coa + 0.34 fa4coa + 0.05 fa6coa <=> CoA + 0.01 1ag3p_BS | cytosol | 2.3.1.15 | - | -
glycerol-3-phosphate O-acyltransferase | Glycerol-3-phosphate + 0.1 Palmitoyl-CoA + 0.03 strcoa + 0.03 Myristoyl-CoA + 0.07 Iso-C17:0 CoA + 0.17 Anteiso-C17:0 CoA + 0.01 Iso-C14:0 CoA + 0.2 Iso-C15:0 CoA + 0.34 Anteiso-C15:0 CoA + 0.05 Iso-C16:0 CoA <=> CoA + 0.01 1ag3p_BS | cytosol | 2.3.1.15 | - | -
myristoyl-glycerol-3-phosphate O-acyltransferase | Glycerol-3-phosphate + Myristoyl-CoA => CoA + 1-tetradecanoyl-sn-glycerol 3-phosphate | cytosol | 2.3.1.15 | - | -
1-tetradecanoyl-sn-glycerol 3-phosphate O-acyltransferase (n-C14:0) | Myristoyl-ACP + 1-tetradecanoyl-sn-glycerol 3-phosphate => ACP + 1,2-ditetradecanoyl-sn-glycerol 3-phosphate | cytosol | 2.3.1.51 | - | -
acyl-[acyl-carrier-protein] synthetase (n-C14:0) | ATP + H+ + Myristic acid + ACP <=> PPi + AMP + Myristoyl-ACP | cytosol | 6.2.1.20 | - | -
glycerol-3-phosphate acyltransferase (C14:0) | Glycerol-3-phosphate + Myristoyl-ACP => ACP + 1-tetradecanoyl-sn-glycerol 3-phosphate | cytosol | 2.3.1.15 | - | -
acyl-[acyl-carrier-protein] synthetase  (n-C14:1) | ATP + H+ + ACP + tetradecenoate <=> PPi + AMP + Tetradecenoyl-ACP | cytosol | 6.2.1.20 | - | -
1-tetradec-7-enoyl-sn-glycerol 3-phosphate O-acyltransferase (n-C14:1) | Tetradecenoyl-ACP + 1-tetradec-7-enoyl-sn-glycerol 3-phosphate <=> ACP + 1,2-ditetradec-7-enoyl-sn-glycerol 3-phosphate | cytosol | 2.3.1.51 | - | -
acyl-[acyl-carrier-protein] synthetase  (n-C16:0) | ATP + H+ + Palmitate + ACP <=> PPi + AMP + Palmitoyl-ACP | cytosol | 6.2.1.20 | - | -
1-hexadecanoyl-sn-glycerol 3-phosphate O-acyltransferase (n-C16:0) | Palmitoyl-ACP + 1-hexadecanoyl-sn-glycerol 3-phosphate => ACP + 1,2-dihexadecanoyl-sn-glycerol 3-phosphate | cytosol | 2.3.1.51 | - | -
acyl-[acyl-carrier-protein] synthetase  (n-C16:1) | ATP + H+ + ACP + hexadecenoate <=> PPi + AMP + Hexadecenoyl-ACP | cytosol | 6.2.1.20 | - | -
1-hexadec-7-enoyl-sn-glycerol 3-phosphate O-acyltransferase (n-C16:1) | Hexadecenoyl-ACP + 1-hexadec-9-enoyl-sn-glycerol 3-phosphate => ACP + 1,2-dihexadec-9-enoyl-sn-glycerol 3-phosphate | cytosol | 2.3.1.51 | - | -
acyl-[acyl-carrier-protein] synthetase  (n-C18:1) | ATP + H+ + ACP + octadecenoate => PPi + AMP + Octadecenoyl-ACP | cytosol | 6.2.1.20 | - | -
1-octadec-7-enoyl-sn-glycerol 3-phosphate O-acyltransferase (n-C18:1) | Octadecenoyl-ACP + 1-octadec-11-enoyl-sn-glycerol 3-phosphate <=> ACP + 1,2-dioctadec-11-enoyl-sn-glycerol 3-phosphate | cytosol | 2.3.1.51 | - | -
glycerol-3-phosphate acyltransferase (C14:1) | Glycerol-3-phosphate + Tetradecenoyl-ACP <=> ACP + 1-tetradec-7-enoyl-sn-glycerol 3-phosphate | cytosol | 2.3.1.15 | - | -
glycerol-3-phosphate acyltransferase (C18:1) | Glycerol-3-phosphate + Octadecenoyl-ACP <=> ACP + 1-octadec-11-enoyl-sn-glycerol 3-phosphate | cytosol | 2.3.1.15 | - | -
Lysophospholipase L1 (2-acylglycerophosphotidate, n-C18:1) (periplasm) | H2O + 1-octadec-11-enoyl-sn-glycerol 3-phosphate => H+ + Glycerol-3-phosphate + octadecenoate | cytosol | 3.1.1.5 | - | -
glycerol-3-phosphate acyltransferase (C12:0) | Glycerol-3-phosphate + Dodecanoyl-ACP => ACP + 1-dodecanoyl-sn-glycerol 3-phosphate | cytosol | 2.3.1.15 | - | -
Lysophospholipase L1 (2-acylglycerophosphotidate, n-C12:0) (periplasm) | H2O + 1-dodecanoyl-sn-glycerol 3-phosphate => H+ + Glycerol-3-phosphate + ddca | cytosol | 3.1.1.5 | - | -
glycerol-3-phosphate acyltransferase (C16:0) | Glycerol-3-phosphate + Palmitoyl-ACP => ACP + 1-hexadecanoyl-sn-glycerol 3-phosphate | cytosol | 2.3.1.15 | - | -
Lysophospholipase L1 (2-acylglycerophosphotidate, n-C16:0) (periplasm) | H2O + 1-hexadecanoyl-sn-glycerol 3-phosphate => H+ + Glycerol-3-phosphate + Palmitate | cytosol | 3.1.1.5 | - | -
glycerol-3-phosphate acyltransferase (C16:1) | Glycerol-3-phosphate + Hexadecenoyl-ACP => ACP + 1-hexadec-9-enoyl-sn-glycerol 3-phosphate | cytosol | 2.3.1.15 | - | -
Lysophospholipase L1 (2-acylglycerophosphotidate, n-C16:1) (periplasm) | H2O + 1-hexadec-9-enoyl-sn-glycerol 3-phosphate => H+ + Glycerol-3-phosphate + hexadecenoate | cytosol | 3.1.1.5 | - | -
glycerol-3-phosphate acyltransferase (C18:0) | Glycerol-3-phosphate + Octadecanoyl-ACP => ACP + 1-octadecanoyl-sn-glycerol 3-phosphate | cytosol | 2.3.1.15 | - | -
1-octadecanoyl-sn-glycerol 3-phosphate O-acyltransferase (n-C18:0) | Octadecanoyl-ACP + 1-octadecanoyl-sn-glycerol 3-phosphate => ACP + 1,2-dioctadecanoyl-sn-glycerol 3-phosphate | cytosol | 2.3.1.51 | - | -
CDP-diacylglycerol synthetase (n-C18:0) | CTP + 1,2-dioctadecanoyl-sn-glycerol 3-phosphate <=> PPi + CDP-1,2-dioctadecanoylglycerol | cytosol | 2.7.7.41 | - | -
Phosphatidylglycerol synthase (n-C18:0) | Glycerol-3-phosphate + CDP-1,2-dioctadecanoylglycerol <=> CMP + Phosphatidylglycerophosphate dioctadecanoyl | cytosol | 2.7.8.5 | - | -
Phosphatidylserine syntase (n-C18:0) | L-Serine + CDP-1,2-dioctadecanoylglycerol => CMP + H+ + phosphatidylserine dioctadecanoyl | cytosol | 2.7.8.8 | - | -
Phosphatidylserine decarboxylase (n-C18:0) | 2 H+ + phosphatidylserine dioctadecanoyl <=> CO2 + phosphatidylethanolamine dioctadecanoyl | cytosol | 4.1.1.65 | - | -
Phosphatidate phosphatase (n-C18:0) | H2O + 1,2-dioctadecanoyl-sn-glycerol 3-phosphate => Phosphate + H+ + 1,2-Diacyl-sn-glycerol dioctadecanoyl | cytosol | 3.1.3.4 | - | -
diacylglycerol kinase (n-C18:0) | ATP + 1,2-Diacyl-sn-glycerol dioctadecanoyl => ADP + 1,2-dioctadecanoyl-sn-glycerol 3-phosphate | cytosol | 2.7.1.107 | - | -
Lysophospholipase L1 (2-acylglycerophosphotidate, n-C18:0) (periplasm) | H2O + 1-octadecanoyl-sn-glycerol 3-phosphate => H+ + Glycerol-3-phosphate + ocdca | cytosol | 3.1.1.5 | - | -
Phosphatidylglycerol synthase (n-C12:0) | Glycerol-3-phosphate + CDP-1,2-didodecanoylglycerol <=> CMP + Phosphatidylglycerophosphate didodecanoyl | cytosol | 2.7.8.5 | - | -
Phosphatidylglycerol synthase (n-C14:0) | Glycerol-3-phosphate + CDP-1,2-ditetradecanoylglycerol <=> CMP + Phosphatidylglycerophosphate ditetradecanoyl | cytosol | 2.7.8.5 | - | -
Phosphatidylglycerol synthase (n-C14:1) | Glycerol-3-phosphate + CDP-1,2-ditetradec-7-enoylglycerol <=> CMP + Phosphatidylglycerophosphate ditetradec-7-enoyl | cytosol | 2.7.8.5 | - | -
Phosphatidylglycerol synthase (n-C16:0) | Glycerol-3-phosphate + CDP-1,2-dihexadecanoylglycerol => CMP + Phosphatidylglycerophosphate dihexadecanoyl | cytosol | 2.7.8.5 | - | -
Phosphatidylglycerol synthase (n-C16:1) | Glycerol-3-phosphate + CDP-1,2-dihexadec-9-enoylglycerol <=> CMP + Phosphatidylglycerophosphate dihexadec-9-enoyl | cytosol | 2.7.8.5 | - | -
Phosphatidylglycerol synthase (n-C18:1) | Glycerol-3-phosphate + CDP-1,2-dioctadec-11-enoylglycerol <=> CMP + Phosphatidylglycerophosphate dioctadec-11-enoyl | cytosol | 2.7.8.5 | - | -
palmitoyl-glycerol-3-phosphate O-acyltransferase | Glycerol-3-phosphate + Palmitoyl-CoA => CoA + 1-hexadecanoyl-sn-glycerol 3-phosphate | cytosol | 2.3.1.15 | - | -
palmitoyl-1-acylglycerol-3-phosphate O-acyltransferase | Palmitoyl-CoA + 1-hexadecanoyl-sn-glycerol 3-phosphate => CoA + 1,2-dihexadecanoyl-sn-glycerol 3-phosphate | cytosol | 2.3.1.51 | - | -
CDP-diacylglycerol synthetase (n-C16:0) | CTP + 1,2-dihexadecanoyl-sn-glycerol 3-phosphate <=> PPi + CDP-1,2-dihexadecanoylglycerol | cytosol | 2.7.7.41 | - | -
Phosphatidylserine syntase (n-C16:0) | L-Serine + CDP-1,2-dihexadecanoylglycerol => CMP + H+ + phosphatidylserine dihexadecanoyl | cytosol | 2.7.8.8 | - | -
Phosphatidylserine decarboxylase (n-C16:0) | 2 H+ + phosphatidylserine dihexadecanoyl <=> CO2 + phosphatidylethanolamine dihexadecanoyl | cytosol | 4.1.1.65 | - | -
Phosphatidate phosphatase (n-C16:0) | H2O + 1,2-dihexadecanoyl-sn-glycerol 3-phosphate => Phosphate + H+ + 1,2-Diacyl-sn-glycerol dihexadecanoyl | cytosol | 3.1.3.4 | - | -
diacylglycerol kinase (n-C16:0) | ATP + 1,2-Diacyl-sn-glycerol dihexadecanoyl => ADP + 1,2-dihexadecanoyl-sn-glycerol 3-phosphate | cytosol | 2.7.1.107 | - | -
isoheptadecanoyl-glycerol-3-phosphate O-acyltransferase | Glycerol-3-phosphate + fa11coa => CoA + 1-isoheptadecanoyl-sn-glycerol 3-phosphate | cytosol | 2.3.1.15 | - | -
isoheptadecanoyl-1-acylglycerol-3-phosphate O-acyltransferase | fa11coa + 1-isoheptadecanoyl-sn-glycerol 3-phosphate => CoA + 1,2-diisoheptadecanoyl-sn-glycerol 3-phosphate | cytosol | 2.3.1.51 | - | -
isoheptadecanoyl-phosphatidate cytidylyltransferase | CTP + 1,2-diisoheptadecanoyl-sn-glycerol 3-phosphate <=> PPi + CDP-1,2-diisoheptadecanoylglycerol | cytosol | 2.7.7.41 | - | -
isoheptadecanoyl-CDPdiacylglycerol-serine O-phosphatidyltransferase | L-Serine + CDP-1,2-diisoheptadecanoylglycerol => CMP + H+ + Diisoheptadecanoylphosphatidylserine | cytosol | 2.7.8.8 | - | -
isoheptadecanoyl-CDPdiacylglycerol:sn-glycerol-3-phosphate 3-phosphatidyltransferase | Glycerol-3-phosphate + CDP-1,2-diisoheptadecanoylglycerol => CMP + Diisoheptadecanoylphosphatidylglycerophosphate | cytosol | 2.7.8.5 | - | -
isoheptadecanoyl-phosphatidic acid phosphatase | H2O + 1,2-diisoheptadecanoyl-sn-glycerol 3-phosphate => Phosphate + H+ + 1,2-Diisoheptadecanoyl-sn-glycerol | cytosol | 3.1.3.4 | - | -
isoheptadecanoyl-Diacylglycerol kinase | ATP + 1,2-Diisoheptadecanoyl-sn-glycerol => ADP + 1,2-diisoheptadecanoyl-sn-glycerol 3-phosphate | cytosol | 2.7.1.107 | - | -
anteisoheptadecanoyl-glycerol-3-phosphate O-acyltransferase | Glycerol-3-phosphate + fa12coa => CoA + 1-anteisoheptadecanoyl-sn-glycerol 3-phosphate | cytosol | 2.3.1.15 | - | -
anteisoheptadecanoyl-1-acylglycerol-3-phosphate O-acyltransferase | fa12coa + 1-anteisoheptadecanoyl-sn-glycerol 3-phosphate => CoA + 1,2-dianteisoheptadecanoyl-sn-glycerol 3-phosphate | cytosol | 2.3.1.51 | - | -
anteisoheptadecanoyl-phosphatidate cytidylyltransferase | CTP + 1,2-dianteisoheptadecanoyl-sn-glycerol 3-phosphate <=> PPi + CDP-1,2-dianteisoheptadecanoylglycerol | cytosol | 2.7.7.41 | - | -
anteisoheptadecanoyl-CDPdiacylglycerol-serine O-phosphatidyltransferase | L-Serine + CDP-1,2-dianteisoheptadecanoylglycerol => CMP + H+ + Dianteisoheptadecanoylphosphatidylserine | cytosol | 2.7.8.8 | - | -
anteisoheptadecanoyl-CDPdiacylglycerol:sn-glycerol-3-phosphate 3-phosphatidyltransferase | Glycerol-3-phosphate + CDP-1,2-dianteisoheptadecanoylglycerol => CMP + Dianteisoheptadecanoylphosphatidylglycerophosphate | cytosol | 2.7.8.5 | - | -
anteisoheptadecanoyl-phosphatidic acid phosphatase | H2O + 1,2-dianteisoheptadecanoyl-sn-glycerol 3-phosphate => Phosphate + H+ + 1,2-Dianteisoheptadecanoyl-sn-glycerol | cytosol | 3.1.3.4 | - | -
anteisoheptadecanoyl-Diacylglycerol kinase | ATP + 1,2-Dianteisoheptadecanoyl-sn-glycerol => ADP + 1,2-dianteisoheptadecanoyl-sn-glycerol 3-phosphate | cytosol | 2.7.1.107 | - | -
isotetradecanoyl-glycerol-3-phosphate O-acyltransferase | Glycerol-3-phosphate + fa1coa => CoA + 1-isotetradecanoyl-sn-glycerol 3-phosphate | cytosol | 2.3.1.15 | - | -
isotetradecanoyl-1-acylglycerol-3-phosphate O-acyltransferase | fa1coa + 1-isotetradecanoyl-sn-glycerol 3-phosphate => CoA + 1,2-diisotetradecanoyl-sn-glycerol 3-phosphate | cytosol | 2.3.1.51 | - | -
isotetradecanoyl-phosphatidate cytidylyltransferase | CTP + 1,2-diisotetradecanoyl-sn-glycerol 3-phosphate <=> PPi + CDP-1,2-diisotetradecanoylglycerol | cytosol | 2.7.7.41 | - | -
isotetradecanoyl-CDPdiacylglycerol-serine O-phosphatidyltransferase | L-Serine + CDP-1,2-diisotetradecanoylglycerol => CMP + H+ + Diisotetradecanoylphosphatidylserine | cytosol | 2.7.8.8 | - | -
isotetradecanoyl-CDPdiacylglycerol:sn-glycerol-3-phosphate 3-phosphatidyltransferase | Glycerol-3-phosphate + CDP-1,2-diisotetradecanoylglycerol => CMP + Diisotetradecanoylphosphatidylglycerophosphate | cytosol | 2.7.8.5 | - | -
isotetradecanoyl-phosphatidic acid phosphatase | H2O + 1,2-diisotetradecanoyl-sn-glycerol 3-phosphate => Phosphate + H+ + 1,2-Diisotetradecanoyl-sn-glycerol | cytosol | 3.1.3.4 | - | -
isotetradecanoyl-Diacylglycerol kinase | ATP + 1,2-Diisotetradecanoyl-sn-glycerol => ADP + 1,2-diisotetradecanoyl-sn-glycerol 3-phosphate | cytosol | 2.7.1.107 | - | -
isopentadecanoyl-glycerol-3-phosphate O-acyltransferase | Glycerol-3-phosphate + fa3coa => CoA + 1-isopentadecanoyl-sn-glycerol 3-phosphate | cytosol | 2.3.1.15 | - | -
isopentadecanoyl-1-acylglycerol-3-phosphate O-acyltransferase | fa3coa + 1-isopentadecanoyl-sn-glycerol 3-phosphate => CoA + 1,2-diisopentadecanoyl-sn-glycerol 3-phosphate | cytosol | 2.3.1.51 | - | -
isopentadecanoyl-phosphatidate cytidylyltransferase | CTP + 1,2-diisopentadecanoyl-sn-glycerol 3-phosphate <=> PPi + CDP-1,2-diisopentadecanoylglycerol | cytosol | 2.7.7.41 | - | -
isopentadecanoyl-CDPdiacylglycerol-serine O-phosphatidyltransferase | L-Serine + CDP-1,2-diisopentadecanoylglycerol => CMP + H+ + Diisopentadecanoylphosphatidylserine | cytosol | 2.7.8.8 | - | -
isopentadecanoyl-CDPdiacylglycerol:sn-glycerol-3-phosphate 3-phosphatidyltransferase | Glycerol-3-phosphate + CDP-1,2-diisopentadecanoylglycerol => CMP + Diisopentadecanoylphosphatidylglycerophosphate | cytosol | 2.7.8.5 | - | -
isopentadecanoyl-phosphatidic acid phosphatase | H2O + 1,2-diisopentadecanoyl-sn-glycerol 3-phosphate => Phosphate + H+ + 1,2-Diisopentadecanoyl-sn-glycerol | cytosol | 3.1.3.4 | - | -
isopentadecanoyl-Diacylglycerol kinase | ATP + 1,2-Diisopentadecanoyl-sn-glycerol => ADP + 1,2-diisopentadecanoyl-sn-glycerol 3-phosphate | cytosol | 2.7.1.107 | - | -
anteisopentadecanoyl-glycerol-3-phosphate O-acyltransferase | Glycerol-3-phosphate + fa4coa => CoA + 1-anteisopentadecanoyl-sn-glycerol 3-phosphate | cytosol | 2.3.1.15 | - | -
anteisopentadecanoyl-1-acylglycerol-3-phosphate O-acyltransferase | fa4coa + 1-anteisopentadecanoyl-sn-glycerol 3-phosphate => CoA + 1,2-dianteisopentadecanoyl-sn-glycerol 3-phosphate | cytosol | 2.3.1.51 | - | -
anteisopentadecanoyl-phosphatidate cytidylyltransferase | CTP + 1,2-dianteisopentadecanoyl-sn-glycerol 3-phosphate <=> PPi + CDP-1,2-dianteisopentadecanoylglycerol | cytosol | 2.7.7.41 | - | -
anteisopentadecanoyl-CDPdiacylglycerol-serine O-phosphatidyltransferase | L-Serine + CDP-1,2-dianteisopentadecanoylglycerol => CMP + H+ + Dianteisopentadecanoylphosphatidylserine | cytosol | 2.7.8.8 | - | -
anteisopentadecanoyl-CDPdiacylglycerol:sn-glycerol-3-phosphate 3-phosphatidyltransferase | Glycerol-3-phosphate + CDP-1,2-dianteisopentadecanoylglycerol => CMP + Dianteisopentadecanoylphosphatidylglycerophosphate | cytosol | 2.7.8.5 | - | -
anteisopentadecanoyl-phosphatidic acid phosphatase | H2O + 1,2-dianteisopentadecanoyl-sn-glycerol 3-phosphate => Phosphate + H+ + 1,2-Dianteisopentadecanoyl-sn-glycerol | cytosol | 3.1.3.4 | - | -
anteisopentadecanoyl-Diacylglycerol kinase | ATP + 1,2-Dianteisopentadecanoyl-sn-glycerol => ADP + 1,2-dianteisopentadecanoyl-sn-glycerol 3-phosphate | cytosol | 2.7.1.107 | - | -
isohexadecanoyl-glycerol-3-phosphate O-acyltransferase | Glycerol-3-phosphate + fa6coa => CoA + 1-isohexadecanoyl-sn-glycerol 3-phosphate | cytosol | 2.3.1.15 | - | -
isohexadecanoyl-1-acylglycerol-3-phosphate O-acyltransferase | fa6coa + 1-isohexadecanoyl-sn-glycerol 3-phosphate => CoA + 1,2-diisohexadecanoyl-sn-glycerol 3-phosphate | cytosol | 2.3.1.51 | - | -
isohexadecanoyl-phosphatidate cytidylyltransferase | CTP + 1,2-diisohexadecanoyl-sn-glycerol 3-phosphate <=> PPi + CDP-1,2-diisohexadecanoylglycerol | cytosol | 2.7.7.41 | - | -
isohexadecanoyl-CDPdiacylglycerol-serine O-phosphatidyltransferase | L-Serine + CDP-1,2-diisohexadecanoylglycerol => CMP + H+ + Diisohexadecanoylphosphatidylserine | cytosol | 2.7.8.8 | - | -
isohexadecanoyl-CDPdiacylglycerol:sn-glycerol-3-phosphate 3-phosphatidyltransferase | Glycerol-3-phosphate + CDP-1,2-diisohexadecanoylglycerol => CMP + Diisohexadecanoylphosphatidylglycerophosphate | cytosol | 2.7.8.5 | - | -
isohexadecanoyl-phosphatidic acid phosphatase | H2O + 1,2-diisohexadecanoyl-sn-glycerol 3-phosphate => Phosphate + H+ + 1,2-Diisohexadecanoyl-sn-glycerol | cytosol | 3.1.3.4 | - | -
isohexadecanoyl-Diacylglycerol kinase | ATP + 1,2-Diisohexadecanoyl-sn-glycerol => ADP + 1,2-diisohexadecanoyl-sn-glycerol 3-phosphate | cytosol | 2.7.1.107 | - | -
2-acyl-glycerophospho-ethanolamine acyltransferase (n-C18:0) | ATP + H+ + ocdca + 2-Acyl-sn-glycero-3-phosphoethanolamine (n-C18:0) => PPi + AMP + phosphatidylethanolamine dioctadecanoyl | cytosol | 2.3.1.40 | - | -
2-acyl-glycerophospho-glycerol acyltransferase (n-C18:0) | ATP + H+ + ocdca + 2-Acyl-sn-glycero-3-phosphoglycerol octadecanoyl => PPi + AMP + Phosphatidylglycerol dioctadecanoyl | cytosol | 2.3.1.40 | - | -
fatty-acid-CoA ligase (octadecanoate transport via vectoral Co-A coupling) | ATP + CoA + H+ + ocdca => PPi + AMP + strcoa | cytosol | 6.2.1.3 | - | -
stearoyl-1-acylglycerol-3-phosphate O-acyltransferase | strcoa + 1-octadecanoyl-sn-glycerol 3-phosphate => CoA + 1,2-dioctadecanoyl-sn-glycerol 3-phosphate | cytosol | 2.3.1.51 | - | -
fatty acid synthase (n-C24:0), lumped reaction | 6 NADPH + 9 H+ + 3 Malonyl-CoA + ocdca => 3 H2O + 6 NADP + 3 CoA + 3 CO2 + tetracosanoate | cytosol | 2.3.1.85 | - | -
fatty acid synthase (n-C26:0) | 2 NADPH + 3 H+ + Malonyl-CoA + tetracosanoate => H2O + 2 NADP + CoA + CO2 + hexacosanoate | cytosol | 2.3.1.85 | - | -
fatty-acid--CoA ligase (n-C26:0), peroxisomal | ATP + CoA + H+ + hexacosanoate => PPi + AMP + Hexacosanoyl-CoA | cytosol | 6.2.1.3 | - | -
fatty-acid--CoA ligase (n-C24:0), peroxisomal | ATP + CoA + H+ + tetracosanoate => PPi + AMP + Lignoceroyl-CoA | cytosol | 6.2.1.3 | - | -
2-acyl-glycerophospho-ethanolamine acyltransferase (n-C16:1) | ATP + H+ + hexadecenoate + 2-Acyl-sn-glycero-3-phosphoethanolamine hexadec-9-enoyl => PPi + AMP + phosphatidylethanolamine dihexadec-9enoyl | cytosol | 2.3.1.40 | - | -
Phosphatidylserine decarboxylase (n-C16:1) | 2 H+ + phosphatidylserine dihexadec-9-enoyl <=> CO2 + phosphatidylethanolamine dihexadec-9enoyl | cytosol | 4.1.1.65 | - | -
2-acyl-glycerophospho-glycerol acyltransferase (n-C16:1) | ATP + H+ + hexadecenoate + 2-Acyl-sn-glycero-3-phosphoglycerol hexadec-9-enoyl => PPi + AMP + Phosphatidylglycerol dihexadec-9-enoyl | cytosol | 2.3.1.40 | - | -
fatty-acid-CoA ligase (hexadecenoate transport via vectoral Co-A coupling) | ATP + CoA + H+ + hexadecenoate => PPi + AMP + Hexadecenoyl-CoA | cytosol | 6.2.1.3 | - | -
2-acyl-glycerophospho-ethanolamine acyltransferase (n-C16:0) | ATP + H+ + Palmitate + 2-Acyl-sn-glycero-3-phosphoethanolamine (n-C16:0) => PPi + AMP + phosphatidylethanolamine dihexadecanoyl | cytosol | 2.3.1.40 | - | -
2-acyl-glycerophospho-glycerol acyltransferase (n-C16:0) | ATP + H+ + Palmitate + 2-Acyl-sn-glycero-3-phosphoglycerol hexadecanoyl => PPi + AMP + Phosphatidylglycerol dihexadecanoyl | cytosol | 2.3.1.40 | - | -
fatty acid synthase (n-C18:0) | 2 NADPH + 3 H+ + Malonyl-CoA + Palmitate => H2O + 2 NADP + CoA + CO2 + ocdca | cytosol | 2.3.1.85 | - | -
fatty-acid-CoA ligase (dodecanoate transport via vectoral Co-A coupling) | ATP + CoA + H+ + ddca => PPi + AMP + Lauroyl-CoA | cytosol | 6.2.1.3 | - | -
fatty acid synthase (n-C14:0) | 2 NADPH + 3 H+ + Malonyl-CoA + ddca => H2O + 2 NADP + CoA + CO2 + Myristic acid | cytosol | 2.3.1.85 | - | -
2-acyl-glycerophospho-ethanolamine acyltransferase (n-C14:0) | ATP + H+ + Myristic acid + 2-Acyl-sn-glycero-3-phosphoethanolamine tetradecanoyl => PPi + AMP + phosphatidylethanolamine ditetradecanoyl | cytosol | 2.3.1.40 | - | -
Phosphatidylserine decarboxylase (n-C14:0) | 2 H+ + phosphatidylserine ditetradecanoyl <=> CO2 + phosphatidylethanolamine ditetradecanoyl | cytosol | 4.1.1.65 | - | -
2-acyl-glycerophospho-glycerol acyltransferase (n-C14:0) | ATP + H+ + Myristic acid + 2-Acyl-sn-glycero-3-phosphoglycerol tetradecanoyl => PPi + AMP + Phosphatidylglycerol ditetradecanoyl | cytosol | 2.3.1.40 | - | -
fatty acid synthase (n-C16:0) | 2 NADPH + 3 H+ + Malonyl-CoA + Myristic acid => H2O + 2 NADP + CoA + CO2 + Palmitate | cytosol | 2.3.1.85 | - | -
2-acyl-glycerophospho-ethanolamine acyltransferase (n-C18:1) | ATP + H+ + octadecenoate + 2-Acyl-sn-glycero-3-phosphoethanolamine octadec-11-enoyl => PPi + AMP + phosphatidylethanolamine dioctadec-11-enoyl | cytosol | 2.3.1.40 | - | -
Phosphatidylserine decarboxylase (n-C18:1) | 2 H+ + phosphatidylserine dioctadec-11-enoyl <=> CO2 + phosphatidylethanolamine dioctadec-11-enoyl | cytosol | 4.1.1.65 | - | -
2-acyl-glycerophospho-glycerol acyltransferase (n-C18:1) | ATP + H+ + octadecenoate + 2-Acyl-sn-glycero-3-phosphoglycerol octadec-11-enoyl => PPi + AMP + Phosphatidylglycerol dioctadec-11-enoyl | cytosol | 2.3.1.40 | - | -
fatty-acid-CoA ligase (octadecenoate transport via vectoral Co-A coupling) | ATP + CoA + H+ + octadecenoate => PPi + AMP + Octadecenoyl-CoA | cytosol | 6.2.1.3 | - | -
Lysophospholipase L1 (2-acylglycerophosphotidate, n-C14:1) (periplasm) | H2O + 1-tetradec-7-enoyl-sn-glycerol 3-phosphate => H+ + Glycerol-3-phosphate + tetradecenoate | cytosol | 3.1.1.5 | - | -
2-acyl-glycerophospho-ethanolamine acyltransferase (n-C14:1) | ATP + H+ + tetradecenoate + 2-Acyl-sn-glycero-3-phosphoethanolamine tetradec-7-enoyl => PPi + AMP + phosphatidylethanolamine ditetradec-7-enoyl | cytosol | 2.3.1.40 | - | -
Phosphatidylserine decarboxylase (n-C14:1) | 2 H+ + phosphatidylserine ditetradec-7-enoyl <=> CO2 + phosphatidylethanolamine ditetradec-7-enoyl | cytosol | 4.1.1.65 | - | -
2-acyl-glycerophospho-glycerol acyltransferase (n-C14:1) | ATP + H+ + tetradecenoate + 2-Acyl-sn-glycero-3-phosphoglycerol tetradec-7-enoyl => PPi + AMP + Phosphatidylglycerol ditetradec-7-enoyl | cytosol | 2.3.1.40 | - | -
fatty-acid-CoA ligase (tetradecenoate transport via vectoral Co-A coupling) | ATP + CoA + H+ + tetradecenoate => PPi + AMP + Tetradecenoyl-CoA | cytosol | 6.2.1.3 | - | -
CDP-diacylglycerol synthetase (n-C18:1) | CTP + 1,2-dioctadec-11-enoyl-sn-glycerol 3-phosphate <=> PPi + CDP-1,2-dioctadec-11-enoylglycerol | cytosol | 2.7.7.41 | - | -
Phosphatidylserine syntase (n-C18:1) | L-Serine + CDP-1,2-dioctadec-11-enoylglycerol => CMP + H+ + phosphatidylserine dioctadec-11-enoyl | cytosol | 2.7.8.8 | - | -
Phosphatidate phosphatase (n-C18:1) | H2O + 1,2-dioctadec-11-enoyl-sn-glycerol 3-phosphate => Phosphate + H+ + 1,2-Diacyl-sn-glycerol dioctadec-11-enoyl | cytosol | 3.1.3.4 | - | -
diacylglycerol kinase (n-C18:1) | ATP + 1,2-Diacyl-sn-glycerol dioctadec-11-enoyl => ADP + 1,2-dioctadec-11-enoyl-sn-glycerol 3-phosphate | cytosol | 2.7.1.107 | - | -
fatty-acyl-ACP hydrolase | H2O + Octadecenoyl-ACP => H+ + ACP + octadecenoate | cytosol | 3.1.2.14 | - | -
CDP-diacylglycerol synthetase (n-C16:1) | CTP + 1,2-dihexadec-9-enoyl-sn-glycerol 3-phosphate <=> PPi + CDP-1,2-dihexadec-9-enoylglycerol | cytosol | 2.7.7.41 | - | -
Phosphatidylserine syntase (n-C16:1) | L-Serine + CDP-1,2-dihexadec-9-enoylglycerol => CMP + H+ + phosphatidylserine dihexadec-9-enoyl | cytosol | 2.7.8.8 | - | -
Phosphatidate phosphatase (n-C16:1) | H2O + 1,2-dihexadec-9-enoyl-sn-glycerol 3-phosphate => Phosphate + H+ + 1,2-Diacyl-sn-glycerol dihexadec-9-enoyl | cytosol | 3.1.3.4 | - | -
diacylglycerol kinase (n-C16:1) | ATP + 1,2-Diacyl-sn-glycerol dihexadec-9-enoyl => ADP + 1,2-dihexadec-9-enoyl-sn-glycerol 3-phosphate | cytosol | 2.7.1.107 | - | -
fatty-acyl-ACP hydrolase | H2O + Hexadecenoyl-ACP => H+ + ACP + hexadecenoate | cytosol | 3.1.2.14 | - | -
CDP-diacylglycerol synthetase (n-C14:1) | CTP + 1,2-ditetradec-7-enoyl-sn-glycerol 3-phosphate <=> PPi + CDP-1,2-ditetradec-7-enoylglycerol | cytosol | 2.7.7.41 | - | -
Phosphatidylserine syntase (n-C14:1) | L-Serine + CDP-1,2-ditetradec-7-enoylglycerol => CMP + H+ + phosphatidylserine ditetradec-7-enoyl | cytosol | 2.7.8.8 | - | -
Phosphatidate phosphatase (n-C14:1) | H2O + 1,2-ditetradec-7-enoyl-sn-glycerol 3-phosphate => Phosphate + H+ + 1,2-Diacyl-sn-glycerol ditetradec-7-enoyl | cytosol | 3.1.3.4 | - | -
diacylglycerol kinase (n-C14:1) | ATP + 1,2-Diacyl-sn-glycerol ditetradec-7-enoyl => ADP + 1,2-ditetradec-7-enoyl-sn-glycerol 3-phosphate | cytosol | 2.7.1.107 | - | -
fatty-acyl-ACP hydrolase | H2O + Tetradecenoyl-ACP => H+ + ACP + tetradecenoate | cytosol | 3.1.2.14 | - | -
Lysophospholipase L1 (2-acylglycerophosphotidate, n-C14:0) (periplasm) | H2O + 1-tetradecanoyl-sn-glycerol 3-phosphate => H+ + Glycerol-3-phosphate + Myristic acid | cytosol | 3.1.1.5 | - | -
myristoyl-1-acylglycerol-3-phosphate O-acyltransferase | Myristoyl-CoA + 1-tetradecanoyl-sn-glycerol 3-phosphate => CoA + 1,2-ditetradecanoyl-sn-glycerol 3-phosphate | cytosol | 2.3.1.51 | - | -
CDP-diacylglycerol synthetase (n-C14:0) | CTP + 1,2-ditetradecanoyl-sn-glycerol 3-phosphate <=> PPi + CDP-1,2-ditetradecanoylglycerol | cytosol | 2.7.7.41 | - | -
Phosphatidylserine syntase (n-C14:0) | L-Serine + CDP-1,2-ditetradecanoylglycerol => CMP + H+ + phosphatidylserine ditetradecanoyl | cytosol | 2.7.8.8 | - | -
Phosphatidate phosphatase (n-C14:0) | H2O + 1,2-ditetradecanoyl-sn-glycerol 3-phosphate => Phosphate + H+ + 1,2-Diacyl-sn-glycerol ditetradecanoyl | cytosol | 3.1.3.4 | - | -
diacylglycerol kinase (n-C14:0) | ATP + 1,2-Diacyl-sn-glycerol ditetradecanoyl => ADP + 1,2-ditetradecanoyl-sn-glycerol 3-phosphate | cytosol | 2.7.1.107 | - | -
CDP-diacylglycerol synthetase (n-C12:0) | CTP + 1,2-didodecanoyl-sn-glycerol 3-phosphate <=> PPi + CDP-1,2-didodecanoylglycerol | cytosol | 2.7.7.41 | - | -
Phosphatidylserine syntase (n-C12:0) | L-Serine + CDP-1,2-didodecanoylglycerol => CMP + H+ + phosphatidylserine didodecanoyl | cytosol | 2.7.8.8 | - | -
Phosphatidate phosphatase (n-C12:0) | H2O + 1,2-didodecanoyl-sn-glycerol 3-phosphate => Phosphate + H+ + 1,2-Diacyl-sn-glycerol didodecanoyl | cytosol | 3.1.3.4 | - | -
diacylglycerol kinase (n-C12:0) | ATP + 1,2-Diacyl-sn-glycerol didodecanoyl => ADP + 1,2-didodecanoyl-sn-glycerol 3-phosphate | cytosol | 2.7.1.107 | - | -
Biomass_Bacteria | 54.613 H2O + 59.98 ATP + 0.001787 NAD + 4.5e-05 NADH + 0.000335 NADPH + 0.000112 NADP + 0.000168 CoA + 0.01128 NH3 + 0.000223 FAD + 0.000223 Pyridoxal phosphate + 0.000223 S-Adenosyl-L-methionine + 0.000279 Acetyl-CoA + 0.2557 L-Glutamate + 0.000223 Heme + 0.003008 Mn2+ + 0.5953 Glycine + 0.003008 Zn2+ + 0.4991 L-Alanine + 0.2091 GTP + 0.3334 L-Lysine + 0.2342 L-Aspartate + 0.000223 GSH + 0.00376 Sulfate + 0.2874 L-Arginine + 0.1298 CTP + 0.2557 L-Glutamine + 0.2097 L-Serine + 0.000223 TPP + 0.003008 Cu2+ + 0.1493 L-Methionine + 0.1401 UTP + 0.004512 Ca2+ + 0.05523 L-Tryptophan + 0.18 L-Phenylalanine + 0.134 L-Tyrosine + 3.1e-05 Malonyl-CoA + 9.8e-05 Succinyl-CoA + 0.08899 L-Cysteine + 0.000223 Tetrahydrofolate + 0.004512 Cl- + 0.4378 L-Leucine + 0.02481 dATP + 0.03327 Putrescine + 0.0921 L-Histidine + 0.000223 5-10-Methylenetetrahydrofolate + 0.2148 L-Proline + 0.2342 L-Asparagine + 0.003008 Co2+ + 0.4119 L-Valine + 0.2465 L-Threonine + 0.000223 10-Formyltetrahydrofolate + 0.000223 Chorismate + 0.000223 Riboflavin + 0.02561 dGTP + 0.007519 Mg + 0.006744 Spermidine + 0.2823 L-Isoleucine + 0.000223 5-Methyltetrahydrofolate + 0.02561 dCTP + 0.02481 TTP + 0.000223 Siroheme + 5.5e-05 Bactoprenyl diphosphate + 0.006767 Fe2+ + 0.006767 fe3 + 0.001345 two linked disacharide tripeptide murein units (uncrosslinked, middle of chain) + 0.000605 two disacharide linked murein units, tripeptide crosslinked tetrapeptide (A2pm->D-ala) (middle of chain) + 0.005381 two linked disacharide tetrapeptide murein units (uncrosslinked, middle of chain) + 0.005448 two disacharide linked murein units, tetrapeptide corsslinked tetrapeptide (A2pm->D-ala) (middle of chain) + 0.000673 three disacharide linked murein units (tetrapeptide crosslinked tetrapeptide (A2pm->D-ala) & tetrapeptide corsslinked tetrapeptide (A2pm->D-ala)) (middle of chain) => 59.81 ADP + 58.8062 Phosphate + 0.7498 PPi + 59.81 H+ + Biomass | cytosol | - | - | -
biotin-carboxyl-carrier-protein:carbon-dioxide ligase (ADP-forming) | ATP + H2CO3 + Holo-[carboxylase] <=> ADP + Phosphate + H+ + Carboxybiotin-carboxyl-carrier protein | cytosol | 6.3.4.14 | - | -
Acetyl-CoA:heparan-alpha-D-glucosaminide N-acetyltransferase | Acetyl-CoA + Heparan sulfate alpha-D-glucosaminide <=> CoA + Heparan sulfate N-acetyl-alpha-D-glucosaminide | cytosol | 2.3.1.78 | - | -
D-glucose O-acetyltransferase | Acetyl-CoA + D-Glucose => CoA + 6-Acetyl-D-glucose | cytosol | 2.3.1.79 | - | -
Acetyl-CoA:hexanoate-CoA transferase | Acetyl-CoA + Hexanoate <=> Acetate + Hexanoyl-CoA | cytosol | 2.8.3.8 | - | -
Spermidine acetyltransferase (N8) | Acetyl-CoA + Spermidine => CoA + H+ + N8-Acetylspermidine | cytosol | 2.3.1.57 | - | -
Spermidine acetyltransferase (spermine) | 2 Acetyl-CoA + Spermine => 2 CoA + 2 H+ + N1,N12-Diacetylspermine | cytosol | 2.3.1.57 | - | -
alpha-ketoglutarate:CoA ligase | Acetyl-CoA + 2-Oxoglutarate => CoA + H+ + trans-homoaconitate | cytosol | 4.1.3.- | - | -
acetyl-CoA:phosphinothricin N-acetyltransferase | Acetyl-CoA + Phosphinothricin <=> CoA + N-Acetylphinothricin | cytosol | 2.3.1.183 | - | -
10-Formyltetrahydrofolate:L-glutamate ligase (ADP-forming) | ATP + L-Glutamate + 10-Formyltetrahydrofolate => ADP + Phosphate + H+ + 10-Formyl-THF-L-glutamate | cytosol | 6.3.2.12, 6.3.2.17 | - | -
10-Formyltetrahydrofolyl L-glutamate:L-glutamate gamma-ligase | ATP + L-Glutamate + 10-Formyl-THF-L-glutamate => ADP + Phosphate + H+ + 10-Formyl-THF-polyglutamate | cytosol | 6.3.2.17 | - | -
4-Hydroxy-L-glutamate:2-oxoglutarate aminotransferase | 2-Oxoglutarate + 4-Hydroxy-L-glutamate <=> L-Glutamate + 4-Hydroxy-2-oxoglutarate | cytosol | 2.6.1.23, 2.6.1.1 | - | -
L-Glutamate:ferredoxin oxidoreductase (transaminating) | 2 L-Glutamate + Oxidizedferredoxin <=> 2-Oxoglutarate + L-Glutamine + 2 H+ + Reducedferredoxin | cytosol | 1.4.7.1 | - | -
Oxalosuccinate:NADP+ oxidoreductase (decarboxylating) | NADPH + CO2 + 2-Oxoglutarate => NADP + 2 H+ + Oxalosuccinate | cytosol | 1.1.1.42 | - | -
2-oxoglutarate synthase (rev) | CO2 + H+ + Succinyl-CoA + Reducedferredoxin <=> CoA + 2-Oxoglutarate + Oxidizedferredoxin | cytosol | 1.2.7.3 | - | -
rxn11732 | NADH + 2-Oxoglutarate + H+ => NAD + 2-Hydroxyglutarate | cytosol | 1.1.1.95 | - | -
Reduced ferredoxin:H+ oxidoreductase | 2 Oxidizedferredoxin + H2 => 2 H+ + 2 Reducedferredoxin | cytosol | 1.12.7.2 | - | -